EMBL GEMs Treponema socranskii subsp paredis ATCC 35535: Murein Biosynthesis
Organism: Treponema socranskii subsp paredis ATCC 35535
12 reactions and 6 genes.
The model file names no subsystems; reactions are grouped by the subsystem or pathway that their identifiers have in BiGG, VMH, KEGG or MetaCyc, so a group may be only a fragment of its pathway.

- H2O + Two linked disacharide pentapeptide and tripeptide murein units (uncrosslinked, middle of chain) => D-Alanine + Two linked disacharide tetrapeptide and tripeptide murein units (uncrosslinked, middle of chain) in the periplasm. Murein D,D-carboxypeptidase (murein5p3p) (periplasm) (EC 3.4.16.4), encoded by WP_016520644.1.
- H2O + Two linked disacharide tetrapeptide and tripeptide murein units (uncrosslinked, middle of chain) => D-Alanine + Two linked disacharide tripeptide murein units (uncrosslinked, middle of chain) in the periplasm. Murein L,D-carboxypeptidase (murein4p3p) (periplasm) (EC 3.4.17.13), no gene assigned.
- 2 Undecaprenyl-diphospho-N-acetylmuramoyl-(N-acetylglucosamine)-L-ala-D-glu-meso-2,6-diaminopimeloyl-D-ala-D-ala [cytosol] => 2 H+ [cytosol] + 2 Undecaprenyl diphosphate [cytosol] + Two linked disacharide pentapeptide murein units (uncrosslinked, middle of chain) [periplasm]. Murein polymerizing transglycosylase, encoded by WP_016519877.1 or WP_016520705.1 or WP_016520839.1 or (WP_016520839.1 and WP_016521518.1).
- Two linked disacharide pentapeptide murein units (uncrosslinked, middle of chain) => D-Alanine + Two disacharide linked murein units, pentapeptide crosslinked tetrapeptide (A2pm->D-ala) (middle of chain) in the periplasm. Murein crosslinking transpeptidase 1A:(A2pm->D-ala) (periplasm), encoded by WP_016520058.1.
- H2O + Two disacharide linked murein units, pentapeptide crosslinked tetrapeptide (A2pm->D-ala) (middle of chain) => D-Alanine + Two disacharide linked murein units, tetrapeptide corsslinked tetrapeptide (A2pm->D-ala) (middle of chain) in the periplasm. Murein D,D-carboxypeptidase (murein5px4p) (periplasm) (EC 3.4.16.4), encoded by WP_016520644.1.
- Two linked disacharide pentapeptide murein units (uncrosslinked, middle of chain) => D-Alanyl-D-alanine + Two disacharide linked murein units, pentapeptide corsslinked tripeptide (A2pm->A2pm) (middle of chain) in the periplasm. Murein crosslinking transpeptidase 1B:(A2pm->A2pm) (periplasm), encoded by WP_016520058.1.
- H2O + Two linked disacharide pentapeptide murein units (uncrosslinked, middle of chain) => D-Alanine + Two linked disacharide pentapeptide and tetrapeptide murein units (uncrosslinked, middle of chain) in the periplasm. Murein D,D-carboxypeptidase (murein5p5p) (periplasm) (EC 3.4.16.4), encoded by WP_016520644.1.
- H2O + Two linked disacharide pentapeptide and tetrapeptide murein units (uncrosslinked, middle of chain) => D-Alanine + Two linked disacharide tetrapeptide murein units (uncrosslinked, middle of chain) in the periplasm. Murein D,D-carboxypeptidase (murein5p4p) (periplasm) (EC 3.4.16.4), encoded by WP_016520644.1.
- H2O + Two linked disacharide tetrapeptide murein units (uncrosslinked, middle of chain) => D-Alanine + Two linked disacharide tetrapeptide and tripeptide murein units (uncrosslinked, middle of chain) in the periplasm. Murein L,D-carboxypeptidase (murein4p4p) (periplasm) (EC 3.4.17.13), no gene assigned.
- Undecaprenyl-diphospho-N-acetylmuramoyl-(N-acetylglucosamine)-L-ala-D-glu-meso-2,6-diaminopimeloyl-D-ala-D-ala [cytosol] + Two linked disacharide pentapeptide murein units (uncrosslinked, middle of chain) [periplasm] => H+ [cytosol] + Undecaprenyl diphosphate [cytosol] + Three linked disacharide pentapeptide murein units (uncrosslinked, middle of chain) [periplasm]. Murein polymerizing transglycosylase 2 (three linked units), encoded by WP_016520839.1 or (WP_016520839.1 and WP_016521518.1).
- Three linked disacharide pentapeptide murein units (uncrosslinked, middle of chain) => 2 D-Alanine + Three disacharide linked murein units (pentapeptide crosslinked tetrapeptide (A2pm->D-ala) tetrapeptide corsslinked tetrapeptide (A2pm->D-ala)) (middle of chain) in the periplasm. Murein crosslinking transpeptidase 1A:(A2pm->D-ala) (periplasm), encoded by WP_016520058.1.
- H2O + Three disacharide linked murein units (pentapeptide crosslinked tetrapeptide (A2pm->D-ala) tetrapeptide corsslinked tetrapeptide (A2pm->D-ala)) (middle of chain) => D-Alanine + Three disacharide linked murein units (tetrapeptide crosslinked tetrapeptide (A2pm->D-ala) & tetrapeptide corsslinked tetrapeptide (A2pm->D-ala)) (middle of chain) in the periplasm. Murein D,D-carboxypeptidase (murein5px4px4p) (periplasm) (EC 3.4.16.4), encoded by WP_016520644.1.

Genes: WP_016520058.1, WP_016520644.1, WP_016519877.1, WP_016520705.1, WP_016520839.1, WP_016521518.1